One subsystem of Methylococcus_capsulatus_Bath-GEM_v1.0 (mishakula-group/Dechloromonas_agitata_GSM), a genome-scale metabolic model of Methylococcus capsulatus str. Bath: 14 reactions and 12 genes.
The model file names no subsystems; reactions are grouped by the subsystem or pathway that their identifiers have in BiGG, VMH, KEGG or MetaCyc, so a group may be only a fragment of its pathway.

reaction | equation | compartment | EC | gene rule | PMID
3-deoxy -D-manno-octulosonic -acid 8-phosphate synthase | D-arabinose 5-phosphate + H2O + phosphoenolpyruvate → 8-phosphonato-3-deoxy-D-manno-oct-2-ulosonate(3-) + phosphate | cytosol | 2.5.1.55 | kdsA [MCA2514] | -
3-deoxy-manno-octulosonate-8-phosphatase | H2O + 8-phosphonato-3-deoxy-D-manno-oct-2-ulosonate(3-) → 3-deoxy-D-manno-octulosonate + phosphate | cytosol | 3.1.3.45 | MCA_RS03665 [MCA0745] | -
Sedoheptulose 7-phosphate isomerase | sedoheptulose 7-phosphate(2-) ⇌ D-glycero-beta-D-manno-heptose 7-phosphate | cytosol | 5.3.1.28 | MCA_RS00915 [MCA0183] | -
D-glycero-D-manno-heptose 7-phosphate kinase | ATP + D-glycero-beta-D-manno-heptose 7-phosphate → ADP + D-glycero-beta-D-manno-heptose 1,7-bisphosphate + H(+) | cytosol | - | hldE [MCA1736] | -
D-glycero-D-manno-heptose 1,7-bisphosphate phosphatase | D-glycero-beta-D-manno-heptose 1,7-bisphosphate + H2O → D-glycero-beta-D-manno-heptose 1-phosphate + phosphate | cytosol | - | gmhB [MCA2051] | -
D-glycero-D-manno-hepose 1-phosphate adenyltransferase | ATP + D-glycero-beta-D-manno-heptose 1-phosphate + H(+) → ADP-D-glycero-D-manno-heptose(2-) + diphosphate(3-) | cytosol | 2.7.7.70 | hldE [MCA1736] | -
UDP-N-acetylglucosamine acyltransferase | (3R)-3-Hydroxytetradecanoyl-[acyl-carrier protein] + UDP-N-acetyl-alpha-D-glucosamine(2-) → holo-[acyl-carrier protein] + UDP-3-O-[(3R)-3-hydroxytetradecanoyl]-N-acetyl-alpha-D-glucosamine | cytosol | 2.3.1.129 | lpxA [MCA0397] or lpxA [MCA2444] | -
UDP-3-O-acetylglucosamine deacetylase | H2O + UDP-3-O-[(3R)-3-hydroxytetradecanoyl]-N-acetyl-alpha-D-glucosamine → acetate + UDP-3-O-[(3R)-3-hydroxytetradecanoyl]-D-glucosamine(1-) | cytosol | 3.5.1.108 | lpxC [MCA2422] | -
UDP-3-O-(3-hydroxymyristoyl)glucosamine acyltransferase | (3R)-3-Hydroxytetradecanoyl-[acyl-carrier protein] + UDP-3-O-[(3R)-3-hydroxytetradecanoyl]-D-glucosamine(1-) → holo-[acyl-carrier protein] + H(+) + UDP-2,3-bis(3-hydroxytetradecanoyl)-D-glucosamine(2-) | cytosol | 2.3.1.191 | lpxD [MCA2588] | -
Lipid A disaccaride synthase | lipid X(2-) + UDP-2,3-bis(3-hydroxytetradecanoyl)-D-glucosamine(2-) → H(+) + lipid A disaccharide + UDP | cytosol | 2.4.1.182 | lpxB [MCA0400] | -
Tetraacyldisaccharide 4'kinase | ATP + lipid A disaccharide → ADP + H(+) + lipid IVA(4-) | cytosol | 2.7.1.130 | lpxK [MCA0633] | -
3-deoxy-D-manno-octulosonic acid transferase | CMP-3-deoxy-D-manno-octulosonate + lipid IVA(4-) → CMP + H(+) + (KDO)-lipid IVA | cytosol | 2.4.99.12 | waaA [MCA2034] | -
3-deoxy-D-manno-octulosonic acid transferase | CMP-3-deoxy-D-manno-octulosonate + (KDO)-lipid IVA → CMP + H(+) + (KDO)2-lipid IVA | cytosol | 2.4.99.13 | waaA [MCA2034] | -
UDP-sugar hydrolase | H2O + UDP-2,3-bis(3-hydroxytetradecanoyl)-D-glucosamine(2-) → 2 H(+) + lipid X(2-) + UMP(2-) | cytosol | 3.6.1.54 | MCA_RS06505 [MCA1318] | -

Genes: hldE, gmhB, MCA_RS03665, kdsA, lpxB, waaA, MCA_RS00915, lpxK, lpxD, lpxA, lpxC, MCA_RS06505

Subsystem: Lipopolysaccharide Biosynthesis / Recycling